One subsystem of Model Exported from COBRA Toolbox (emilpaulitz/PCM), a genome-scale metabolic model of an organism or community that the file does not name: 3 reactions and 2 genes.

1. 5,6-Dihydrouracil:NADP+ oxidoreductase, EC 1.3.1.2
   NADP+ + 5,6-Dihydrouracil <=> NADPH + H+, proton + Uracil  (chloroplast)
   Genes: EPI10_018022 or lcl_SMMG02000012.1_prot_KAA3454940.1_690

2. 3-ureidopropanoate amidohydrolase, EC 3.5.1.6
   H2O, water + H+, proton + 3-Ureidopropionate => CO2, carbon dioxide + Ammonia + beta-Alanine  (chloroplast)
   Genes: unknown gene
   Note: Evidence and GPR from Uniprot or BRENDA

3. 5,6-dihydrouracil amidohydrolase, EC 3.5.2.2
   H2O, water + 5,6-Dihydrouracil <=> 3-Ureidopropionate  (chloroplast)
   Genes: unknown gene
   Note: Evidence and GPR from Uniprot or BRENDA

Subsystem: MetaCyc:uracil degradation I (reductive)